Metabolic pathways - Trichoplax adhaerens (placozoan) (part 2 of 10)
KEGG pathway tad01100
Organism: Trichoplax adhaerens (placozoan) (Eukaryotes > Animals > other Eumetazoa > Placozoans)
Projected from a reference pathway through KEGG orthologs, so not all of it need apply to this organism.

## Glycolysis (Embden-Meyerhof pathway), glucose => pyruvate (module M00001, complete in this genome)
10. Phosphoenolpyruvate <=> Pyruvate. ATP + Pyruvate <=> ADP + Phosphoenolpyruvate (R00200, EC 2.7.1.40). Catalysed by pyruvate kinase: TRIADDRAFT_35480.

## O-glycan biosynthesis, mannose type (core M3) (module M00872, complete in this genome)
1. Dolichyl phosphate D-mannose + [Protein]-L-serine <=> (Man)1 (Ser/Thr)1. Dolichyl phosphate D-mannose + [Protein]-L-serine <=> Dolichyl phosphate + G13027 (R07620, EC 2.4.1.109). Catalysed by dolichyl-phosphate-mannose-protein mannosyltransferase: TRIADDRAFT_30184, TRIADDRAFT_53341.
2. (Man)1 (Ser/Thr)1 <=> (GlcNAc)1 (Man)1 (Ser/Thr)1. UDP-N-acetyl-D-glucosamine + G13027 <=> UDP + G13087 (R11407, EC 2.4.1.312). Catalysed by protein O-mannose beta-1,4-N-acetylglucosaminyltransferase: TRIADDRAFT_12816.
3. (GlcNAc)1 (Man)1 (Ser/Thr)1 <=> O-mannose core M3. G13087 + UDP-N-acetyl-D-galactosamine <=> O-mannose core M3 + UDP (R12292, EC 2.4.1.313). Catalysed by beta-1,3-N-acetylgalactosaminyltransferase 2: TRIADDRAFT_52586.
4. O-mannose core M3 <=> Phospho-core M3. O-mannose core M3 + ATP <=> Phospho-core M3 + ADP (R12293, EC 2.7.1.183). Catalysed by glycoprotein-mannosyl O6-kinase: TRIADDRAFT_32494.
5. New starting compound: CTP + D-Ribitol 5-phosphate <=> CDP-ribitol. CTP + D-Ribitol 5-phosphate <=> Diphosphate + CDP-ribitol (R02921, EC 2.7.7.40). Catalysed by D-ribitol-5-phosphate cytidylyltransferase: TRIADDRAFT_21810.
6. CDP-ribitol + Phospho-core M3 <=> (GalNAc)1 (GlcNAc)1 (Man)1 (Rib-ol)1 (P)2 (Ser/Thr)1. Phospho-core M3 + CDP-ribitol <=> G13093 + CMP (R12294, EC 2.7.8.-). Catalysed by fukutin: TRIADDRAFT_27375.
7. (GalNAc)1 (GlcNAc)1 (Man)1 (Rib-ol)1 (P)2 (Ser/Thr)1 <=> (GalNAc)1 (GlcNAc)1 (Man)1 (Rib-ol)2 (P)3 (Ser/Thr)1. G13093 + CDP-ribitol <=> G13094 + CMP (R12295, EC 2.7.8.-). Catalysed by fukutin-related protein: TRIADDRAFT_14979.
8. (GalNAc)1 (GlcNAc)1 (Man)1 (Rib-ol)2 (P)3 (Ser/Thr)1 <=> (GalNAc)1 (GlcNAc)1 (Man)1 (Rib-ol)2 (Xyl)1 (P)3 (Ser/Thr)1. UDP-D-xylose + G13094 <=> UDP + G13095 (R12244, EC 2.4.2.61). Catalysed by alpha-dystroglycan beta1,4-xylosyltransferase: TRIADDRAFT_19905.
9. (GalNAc)1 (GlcNAc)1 (Man)1 (Rib-ol)2 (Xyl)1 (P)3 (Ser/Thr)1 <=> (GalNAc)1 (GlcA)1 (GlcNAc)1 (Man)1 (Rib-ol)2 (Xyl)1 (P)3 (Ser/Thr)1. G13095 + UDP-D-glucuronate <=> G13096 + UDP (R12296, EC 2.4.1.-). Catalysed by beta-1,4-glucuronyltransferase 1: TRIADDRAFT_29667.
10. (GalNAc)1 (GlcA)1 (GlcNAc)1 (Man)1 (Rib-ol)2 (Xyl)1 (P)3 (Ser/Thr)1 <=> (GalNAc)1 (GlcA)1 (GlcNAc)1 (Man)1 (Rib-ol)2 (Xyl)2 (P)3 (Ser/Thr)1. G13096 + UDP-D-xylose <=> G13097 + UDP (R12297, EC 2.4.2.-). Catalysed by glycosyltransferase-like protein LARGE: TRIADDRAFT_32796.
11. (GalNAc)1 (GlcA)1 (GlcNAc)1 (Man)1 (Rib-ol)2 (Xyl)2 (P)3 (Ser/Thr)1 <=> (GalNAc)1 (GlcA)2 (GlcNAc)1 (Man)1 (Rib-ol)2 (Xyl)2 (P)3 (Ser/Thr)1. G13097 + UDP-D-glucuronate <=> G13098 + UDP (R12298, EC 2.4.1.-). Catalysed by glycosyltransferase-like protein LARGE: TRIADDRAFT_32796.

## De novo purine biosynthesis, PRPP + glutamine => IMP (module M00048, complete in this genome)
1. 5-Phospho-alpha-D-ribose 1-diphosphate + L-Glutamine <=> 5-Phosphoribosylamine. 5-Phosphoribosylamine + Diphosphate + L-Glutamate <=> L-Glutamine + 5-Phospho-alpha-D-ribose 1-diphosphate + H2O (R01072, EC 2.4.2.14). Catalysed by amidophosphoribosyltransferase: TRIADDRAFT_25641.
2. 5-Phosphoribosylamine <=> 5'-Phosphoribosylglycinamide. ATP + 5-Phosphoribosylamine + Glycine <=> ADP + Orthophosphate + 5'-Phosphoribosylglycinamide (R04144, EC 6.3.4.13). Catalysed by phosphoribosylamine--glycine ligase / phosphoribosylglycinamide formyltransferase / phosphoribosylformylglycinamidine cyclo-ligase: TRIADDRAFT_61620.
3. 5'-Phosphoribosylglycinamide <=> 5'-Phosphoribosyl-N-formylglycinamide. 10-Formyltetrahydrofolate + 5'-Phosphoribosylglycinamide <=> Tetrahydrofolate + 5'-Phosphoribosyl-N-formylglycinamide (R04325, EC 2.1.2.2). Catalysed by phosphoribosylamine--glycine ligase / phosphoribosylglycinamide formyltransferase / phosphoribosylformylglycinamidine cyclo-ligase: TRIADDRAFT_61620.
4. 5'-Phosphoribosyl-N-formylglycinamide <=> 2-(Formamido)-N1-(5'-phosphoribosyl)acetamidine. ATP + 5'-Phosphoribosyl-N-formylglycinamide + L-Glutamine + H2O <=> ADP + Orthophosphate + 2-(Formamido)-N1-(5'-phosphoribosyl)acetamidine + L-Glutamate (R04463, EC 6.3.5.3). Catalysed by phosphoribosylformylglycinamidine synthase: TRIADDRAFT_56338.
5. 2-(Formamido)-N1-(5'-phosphoribosyl)acetamidine <=> Aminoimidazole ribotide. ATP + 2-(Formamido)-N1-(5'-phosphoribosyl)acetamidine <=> ADP + Orthophosphate + Aminoimidazole ribotide (R04208, EC 6.3.3.1). Catalysed by phosphoribosylamine--glycine ligase / phosphoribosylglycinamide formyltransferase / phosphoribosylformylglycinamidine cyclo-ligase: TRIADDRAFT_61620.
6. Aminoimidazole ribotide <=> 5-Carboxyamino-1-(5-phospho-D-ribosyl)imidazole. Reaction R07404. No gene is listed for this step.
7. 5-Carboxyamino-1-(5-phospho-D-ribosyl)imidazole <=> 1-(5-Phospho-D-ribosyl)-5-amino-4-imidazolecarboxylate. Reaction R07405. No gene is listed for this step.
  Alternative to steps 6-7: Aminoimidazole ribotide <=> 1-(5-Phospho-D-ribosyl)-5-amino-4-imidazolecarboxylate. 1-(5-Phospho-D-ribosyl)-5-amino-4-imidazolecarboxylate <=> Aminoimidazole ribotide + CO2 (R04209, EC 4.1.1.21). Catalysed by phosphoribosylaminoimidazole carboxylase / phosphoribosylaminoimidazole-succinocarboxamide synthase: TRIADDRAFT_56870.
8. 1-(5-Phospho-D-ribosyl)-5-amino-4-imidazolecarboxylate <=> 1-(5'-Phosphoribosyl)-5-amino-4-(N-succinocarboxamide)-imidazole. ATP + 1-(5-Phospho-D-ribosyl)-5-amino-4-imidazolecarboxylate + L-Aspartate <=> ADP + Orthophosphate + 1-(5'-Phosphoribosyl)-5-amino-4-(N-succinocarboxamide)-imidazole (R04591, EC 6.3.2.6). Catalysed by phosphoribosylaminoimidazole carboxylase / phosphoribosylaminoimidazole-succinocarboxamide synthase: TRIADDRAFT_56870.
9. 1-(5'-Phosphoribosyl)-5-amino-4-(N-succinocarboxamide)-imidazole <=> 1-(5'-Phosphoribosyl)-5-amino-4-imidazolecarboxamide. 1-(5'-Phosphoribosyl)-5-amino-4-(N-succinocarboxamide)-imidazole <=> Fumarate + 1-(5'-Phosphoribosyl)-5-amino-4-imidazolecarboxamide (R04559, EC 4.3.2.2). Catalysed by adenylosuccinate lyase: TRIADDRAFT_20946.
10. 1-(5'-Phosphoribosyl)-5-amino-4-imidazolecarboxamide <=> 1-(5'-Phosphoribosyl)-5-formamido-4-imidazolecarboxamide. 10-Formyltetrahydrofolate + 1-(5'-Phosphoribosyl)-5-amino-4-imidazolecarboxamide <=> Tetrahydrofolate + 1-(5'-Phosphoribosyl)-5-formamido-4-imidazolecarboxamide (R04560, EC 2.1.2.3). Catalysed by phosphoribosylaminoimidazolecarboxamide formyltransferase / IMP cyclohydrolase: TRIADDRAFT_60868.
11. 1-(5'-Phosphoribosyl)-5-formamido-4-imidazolecarboxamide <=> IMP. IMP + H2O <=> 1-(5'-Phosphoribosyl)-5-formamido-4-imidazolecarboxamide (R01127, EC 3.5.4.10). Catalysed by phosphoribosylaminoimidazolecarboxamide formyltransferase / IMP cyclohydrolase: TRIADDRAFT_60868.

## Leucine degradation, leucine => acetoacetate + acetyl-CoA (module M00036, complete in this genome)
1. L-Leucine <=> 4-Methyl-2-oxopentanoate. L-Leucine + 2-Oxoglutarate <=> 4-Methyl-2-oxopentanoate + L-Glutamate (R01090, EC 2.6.1.42). Catalysed by branched-chain amino acid aminotransferase: TRIADDRAFT_61621.
2. 4-Methyl-2-oxopentanoate + Enzyme N6-(lipoyl)lysine => [Dihydrolipoyllysine-residue (2-methylpropanoyl)transferase] S-(3-methylbutanoyl)dihydrolipoyllysine. 4-Methyl-2-oxopentanoate + Thiamin diphosphate <=> 3-Methyl-1-hydroxybutyl-ThPP + CO2 (R07601, EC 1.2.4.4). Catalysed by 2-oxoisovalerate dehydrogenase E1 component subunit alpha: TRIADDRAFT_63370; 2-oxoisovalerate dehydrogenase E1 component subunit beta: TRIADDRAFT_25751. Then: 3-Methyl-1-hydroxybutyl-ThPP + Enzyme N6-(lipoyl)lysine <=> [Dihydrolipoyllysine-residue (2-methylpropanoyl)transferase] S-(3-methylbutanoyl)dihydrolipoyllysine + Thiamin diphosphate (R07602, EC 1.2.4.4). Catalysed by 2-oxoisovalerate dehydrogenase E1 component subunit alpha: TRIADDRAFT_63370; 2-oxoisovalerate dehydrogenase E1 component subunit beta: TRIADDRAFT_25751.
3. [Dihydrolipoyllysine-residue (2-methylpropanoyl)transferase] S-(3-methylbutanoyl)dihydrolipoyllysine <=> 3-Methylbutanoyl-CoA + Enzyme N6-(dihydrolipoyl)lysine. 3-Methylbutanoyl-CoA + Enzyme N6-(dihydrolipoyl)lysine <=> CoA + [Dihydrolipoyllysine-residue (2-methylpropanoyl)transferase] S-(3-methylbutanoyl)dihydrolipoyllysine (R04097, EC 2.3.1.168). Catalysed by 2-oxoisovalerate dehydrogenase E2 component (dihydrolipoyl transacylase): TRIADDRAFT_28052.
4. Enzyme N6-(dihydrolipoyl)lysine <=> Enzyme N6-(lipoyl)lysine. Reaction R07618 (TRIADDRAFT_63944), as in step 6 of module M00009.
5. From the product of step 3: 3-Methylbutanoyl-CoA <=> 3-Methylcrotonyl-CoA. 3-Methylbutanoyl-CoA + FAD <=> 3-Methylcrotonyl-CoA + FADH2 (R04095, EC 1.3.8.4). Catalysed by isovaleryl-CoA dehydrogenase: TRIADDRAFT_27663, TRIADDRAFT_58314.
6. 3-Methylcrotonyl-CoA <=> 3-Methylglutaconyl-CoA. ATP + 3-Methylcrotonyl-CoA + HCO3- <=> ADP + Orthophosphate + 3-Methylglutaconyl-CoA (R04138, EC 6.4.1.4). Catalysed by 3-methylcrotonyl-CoA carboxylase alpha subunit: TRIADDRAFT_18834; 3-methylcrotonyl-CoA carboxylase beta subunit: TRIADDRAFT_28134, TRIADDRAFT_37004.
7. 3-Methylglutaconyl-CoA <=> (S)-3-Hydroxy-3-methylglutaryl-CoA. (S)-3-Hydroxy-3-methylglutaryl-CoA <=> 3-Methylglutaconyl-CoA + H2O (R02085, EC 4.2.1.18). Catalysed by methylglutaconyl-CoA hydratase: TRIADDRAFT_63838.
8. (S)-3-Hydroxy-3-methylglutaryl-CoA <=> Acetoacetate. (S)-3-Hydroxy-3-methylglutaryl-CoA <=> Acetyl-CoA + Acetoacetate (R01360, EC 4.1.3.4). Catalysed by hydroxymethylglutaryl-CoA lyase: TRIADDRAFT_61193.

## Gluconeogenesis, oxaloacetate => fructose-6P (module M00003, complete in this genome)
1. Oxaloacetate <=> Phosphoenolpyruvate. GTP + Oxaloacetate <=> GDP + Phosphoenolpyruvate + CO2 (R00431, EC 4.1.1.32). Catalysed by phosphoenolpyruvate carboxykinase (GTP): TRIADDRAFT_49773. Alternatively: ITP + Oxaloacetate <=> IDP + Phosphoenolpyruvate + CO2 (R00726, EC 4.1.1.32). Catalysed by phosphoenolpyruvate carboxykinase (GTP): TRIADDRAFT_49773.
2. Phosphoenolpyruvate <=> 2-Phospho-D-glycerate. Reaction R00658 (TRIADDRAFT_18118, TRIADDRAFT_37880, TRIADDRAFT_64127), as in step 9 of module M00001.
3. 2-Phospho-D-glycerate <=> 3-Phospho-D-glycerate. Reaction R01518 (TRIADDRAFT_32533), as in step 8 of module M00001.
4. 3-Phospho-D-glycerate <=> 3-Phospho-D-glyceroyl phosphate. Reaction R01512 (TRIADDRAFT_63295), as in step 7 of module M00001.
5. 3-Phospho-D-glyceroyl phosphate <=> D-Glyceraldehyde 3-phosphate. Reaction R01061 (TRIADDRAFT_64020), as in step 6 of module M00001.
6. D-Glyceraldehyde 3-phosphate <=> Glycerone phosphate. Reaction R01015 (TRIADDRAFT_38509), as in step 5 of module M00001.
7. Glycerone phosphate + D-Glyceraldehyde 3-phosphate <=> D-Fructose 1,6-bisphosphate. Reaction R01068 (TRIADDRAFT_38271), as in step 4 of module M00001.
8. D-Fructose 1,6-bisphosphate <=> D-Fructose 6-phosphate. D-Fructose 1,6-bisphosphate + H2O <=> D-Fructose 6-phosphate + Orthophosphate (R00762, EC 3.1.3.11). Catalysed by fructose-1,6-bisphosphatase I: TRIADDRAFT_37385.

## Adenine ribonucleotide degradation, AMP => Urate (module M00958, complete in this genome)
1. AMP <=> IMP. AMP + H2O <=> IMP + Ammonia (R00181, EC 3.5.4.6). Catalysed by AMP deaminase: TRIADDRAFT_51147.
2. IMP <=> Inosine. IMP + H2O <=> Inosine + Orthophosphate (R01126, EC 3.1.3.5). Catalysed by 5'-nucleotidase: TRIADDRAFT_33290, TRIADDRAFT_64353; 5'-nucleotidase: TRIADDRAFT_31844, TRIADDRAFT_32243, TRIADDRAFT_57018.
3. From the substrate of step 1: AMP <=> Adenosine. AMP + H2O <=> Adenosine + Orthophosphate (R00183, EC 3.1.3.5). Catalysed by 5'-nucleotidase: TRIADDRAFT_33290, TRIADDRAFT_64353; 5'-nucleotidase: TRIADDRAFT_31844, TRIADDRAFT_32243, TRIADDRAFT_57018.
4. Adenosine <=> Inosine. Adenosine + H2O <=> Inosine + Ammonia (R01560, EC 3.5.4.4). Catalysed by adenosine deaminase: TRIADDRAFT_61081.
5. Inosine <=> Hypoxanthine. Inosine + Orthophosphate <=> Hypoxanthine + alpha-D-Ribose 1-phosphate (R01863, EC 2.4.2.1). Catalysed by purine-nucleoside phosphorylase: TRIADDRAFT_51162, TRIADDRAFT_55524, TRIADDRAFT_55525.
6. Hypoxanthine <=> Xanthine. Hypoxanthine + NAD+ + H2O <=> Xanthine + NADH + H+ (R01768, EC 1.17.1.4). Catalysed by xanthine dehydrogenase/oxidase: TRIADDRAFT_26553, TRIADDRAFT_26606, TRIADDRAFT_27111, TRIADDRAFT_57138. Alternatively: Hypoxanthine + Oxygen + H2O <=> Xanthine + Hydrogen peroxide (R01769, EC 1.17.3.2). Catalysed by xanthine dehydrogenase/oxidase: TRIADDRAFT_26553, TRIADDRAFT_26606, TRIADDRAFT_27111, TRIADDRAFT_57138.
7. Xanthine <=> Urate. Xanthine + NAD+ + H2O <=> Urate + NADH + H+ (R02103, EC 1.17.1.4). Catalysed by xanthine dehydrogenase/oxidase: TRIADDRAFT_26553, TRIADDRAFT_26606, TRIADDRAFT_27111, TRIADDRAFT_57138. Alternatively: Xanthine + H2O + Oxygen <=> Urate + Hydrogen peroxide (R02107, EC 1.17.3.2). Catalysed by xanthine dehydrogenase/oxidase: TRIADDRAFT_26553, TRIADDRAFT_26606, TRIADDRAFT_27111, TRIADDRAFT_57138.

## beta-Oxidation, peroxisome, VLCFA (module M00861, complete in this genome)
1. (6Z,9Z,12Z,15Z,18Z,21Z)-Tetracosahexaenoyl-CoA => (2E,6Z,9Z,12Z,15Z,18Z,21Z)-Tetracosaheptaenoyl-CoA. (6Z,9Z,12Z,15Z,18Z,21Z)-Tetracosahexaenoyl-CoA + Oxygen <=> (2E,6Z,9Z,12Z,15Z,18Z,21Z)-Tetracosaheptaenoyl-CoA + Hydrogen peroxide (R07934, EC 1.3.3.6). Catalysed by acyl-CoA oxidase: TRIADDRAFT_18987, TRIADDRAFT_27529, TRIADDRAFT_27680, TRIADDRAFT_28074, TRIADDRAFT_34272, TRIADDRAFT_38001, TRIADDRAFT_61073, TRIADDRAFT_64114.
2. (2E,6Z,9Z,12Z,15Z,18Z,21Z)-Tetracosaheptaenoyl-CoA => (3R,6Z,9Z,12Z,15Z,18Z,21Z)-3-Hydroxytetracosahexaenoyl-CoA. (3R,6Z,9Z,12Z,15Z,18Z,21Z)-3-Hydroxytetracosahexaenoyl-CoA <=> (2E,6Z,9Z,12Z,15Z,18Z,21Z)-Tetracosaheptaenoyl-CoA + H2O (R07935, EC 4.2.1.119). Catalysed by (3R)-3-hydroxyacyl-CoA dehydrogenase / 3a,7a,12a-trihydroxy-5b-cholest-24-enoyl-CoA hydratase / enoyl-CoA hydratase 2: TRIADDRAFT_19721.
3. (3R,6Z,9Z,12Z,15Z,18Z,21Z)-3-Hydroxytetracosahexaenoyl-CoA => (6Z,9Z,12Z,15Z,18Z,21Z)-3-Oxotetracosahexaenoyl-CoA. (3R,6Z,9Z,12Z,15Z,18Z,21Z)-3-Hydroxytetracosahexaenoyl-CoA + NAD+ <=> (6Z,9Z,12Z,15Z,18Z,21Z)-3-Oxotetracosahexaenoyl-CoA + NADH + H+ (R07936, EC 1.1.1.-). Catalysed by (3R)-3-hydroxyacyl-CoA dehydrogenase / 3a,7a,12a-trihydroxy-5b-cholest-24-enoyl-CoA hydratase / enoyl-CoA hydratase 2: TRIADDRAFT_19721.
4. (6Z,9Z,12Z,15Z,18Z,21Z)-3-Oxotetracosahexaenoyl-CoA => (4Z,7Z,10Z,13Z,16Z,19Z)-Docosahexaenoyl-CoA. (4Z,7Z,10Z,13Z,16Z,19Z)-Docosahexaenoyl-CoA + Acetyl-CoA <=> CoA + (6Z,9Z,12Z,15Z,18Z,21Z)-3-Oxotetracosahexaenoyl-CoA (R07937, EC 2.3.1.16, 2.3.1.176). Catalysed by acetyl-CoA acyltransferase 1: TRIADDRAFT_37427; sterol carrier protein 2: TRIADDRAFT_59384.
5. New starting compound: (6Z,9Z,12Z,15Z,18Z)-Tetracosapentaenoyl-CoA => (2E,6Z,9Z,12Z,15Z,18Z)-Tetracosahexaenoyl-CoA. (6Z,9Z,12Z,15Z,18Z)-Tetracosapentaenoyl-CoA + Oxygen <=> (2E,6Z,9Z,12Z,15Z,18Z)-Tetracosahexaenoyl-CoA + Hydrogen peroxide (R07950, EC 1.3.3.6). Catalysed by acyl-CoA oxidase: TRIADDRAFT_18987, TRIADDRAFT_27529, TRIADDRAFT_27680, TRIADDRAFT_28074, TRIADDRAFT_34272, TRIADDRAFT_38001, TRIADDRAFT_61073, TRIADDRAFT_64114.
6. (2E,6Z,9Z,12Z,15Z,18Z)-Tetracosahexaenoyl-CoA => (3R,6Z,9Z,12Z,15Z,18Z)-3-Hydroxytetracosapentaenoyl-CoA. (3R,6Z,9Z,12Z,15Z,18Z)-3-Hydroxytetracosapentaenoyl-CoA <=> (2E,6Z,9Z,12Z,15Z,18Z)-Tetracosahexaenoyl-CoA + H2O (R07951, EC 4.2.1.119). Catalysed by (3R)-3-hydroxyacyl-CoA dehydrogenase / 3a,7a,12a-trihydroxy-5b-cholest-24-enoyl-CoA hydratase / enoyl-CoA hydratase 2: TRIADDRAFT_19721.
7. (3R,6Z,9Z,12Z,15Z,18Z)-3-Hydroxytetracosapentaenoyl-CoA => (6Z,9Z,12Z,15Z,18Z)-3-Oxotetracosapentaenoyl-CoA. (3R,6Z,9Z,12Z,15Z,18Z)-3-Hydroxytetracosapentaenoyl-CoA + NAD+ <=> (6Z,9Z,12Z,15Z,18Z)-3-Oxotetracosapentaenoyl-CoA + NADH + H+ (R07952, EC 1.1.1.-). Catalysed by (3R)-3-hydroxyacyl-CoA dehydrogenase / 3a,7a,12a-trihydroxy-5b-cholest-24-enoyl-CoA hydratase / enoyl-CoA hydratase 2: TRIADDRAFT_19721.
8. (6Z,9Z,12Z,15Z,18Z)-3-Oxotetracosapentaenoyl-CoA => (4Z,7Z,10Z,13Z,16Z)-Docosapentaenoyl-CoA. (4Z,7Z,10Z,13Z,16Z)-Docosapentaenoyl-CoA + Acetyl-CoA <=> CoA + (6Z,9Z,12Z,15Z,18Z)-3-Oxotetracosapentaenoyl-CoA (R07953, EC 2.3.1.16, 2.3.1.176). Catalysed by acetyl-CoA acyltransferase 1: TRIADDRAFT_37427; sterol carrier protein 2: TRIADDRAFT_59384.

## Ubiquinone biosynthesis, eukaryotes, 4-hydroxybenzoate + polyprenyl-PP => ubiquinone (module M00128, complete in this genome)
1. 4-Hydroxybenzoate + all-trans-Polyprenyl diphosphate <=> 4-Hydroxy-3-polyprenylbenzoate. all-trans-Polyprenyl diphosphate + 4-Hydroxybenzoate <=> 4-Hydroxy-3-polyprenylbenzoate + Diphosphate (R05000, EC 2.5.1.39). Catalysed by 4-hydroxybenzoate polyprenyltransferase: TRIADDRAFT_25833.
2. 4-Hydroxy-3-polyprenylbenzoate <=> 3,4-Dihydroxy-5-polyprenylbenzoate. 4-Hydroxy-3-polyprenylbenzoate + 2 Reduced [2Fe-2S] ferredoxin + Oxygen + 2 H+ <=> 3,4-Dihydroxy-5-polyprenylbenzoate + 2 Oxidized [2Fe-2S] ferredoxin + H2O (R08770, EC 1.14.15.45). Catalysed by 4-hydroxy-3-polyprenylbenzoate 5-hydroxylase / 2-methoxy-6-polyprenylphenol 4-hydroxylase: TRIADDRAFT_33826.
3. 3,4-Dihydroxy-5-polyprenylbenzoate <=> 3-Methoxy-4-hydroxy-5-polyprenylbenzoate. 3,4-Dihydroxy-5-polyprenylbenzoate + S-Adenosyl-L-methionine <=> 3-Methoxy-4-hydroxy-5-polyprenylbenzoate + S-Adenosyl-L-homocysteine (R08771, EC 2.1.1.114). Catalysed by polyprenyldihydroxybenzoate methyltransferase / 3-demethylubiquinol 3-O-methyltransferase: TRIADDRAFT_61065.
4. 3-Methoxy-4-hydroxy-5-polyprenylbenzoate <=> 2-Polyprenyl-6-methoxyphenol. 3-Methoxy-4-hydroxy-5-polyprenylbenzoate <=> 2-Polyprenyl-6-methoxyphenol + CO2 (R08772, EC 4.1.1.130). Catalysed by 4-hydroxy-3-methoxy-5-polyprenylbenzoate decarboxylase: TRIADDRAFT_20604.
5. 2-Polyprenyl-6-methoxyphenol <=> 2-Methoxy-6-all-trans-polyprenyl-1,4-benzoquinol. 2-Polyprenyl-6-methoxyphenol + 2 Reduced [2Fe-2S] ferredoxin + Oxygen + 2 H+ <=> 2-Methoxy-6-all-trans-polyprenyl-1,4-benzoquinol + 2 Oxidized [2Fe-2S] ferredoxin + H2O (R13426, EC 1.14.15.46). Catalysed by 4-hydroxy-3-polyprenylbenzoate 5-hydroxylase / 2-methoxy-6-polyprenylphenol 4-hydroxylase: TRIADDRAFT_33826.
6. 2-Methoxy-6-all-trans-polyprenyl-1,4-benzoquinol <=> 5-Methoxy-2-methyl-3-(all-trans-polyprenyl)benzene-1,4-diol. S-Adenosyl-L-methionine + 2-Methoxy-6-all-trans-polyprenyl-1,4-benzoquinol <=> S-Adenosyl-L-homocysteine + 5-Methoxy-2-methyl-3-(all-trans-polyprenyl)benzene-1,4-diol (R09737, EC 2.1.1.201). Catalysed by 2-methoxy-6-polyprenyl-1,4-benzoquinol methylase: TRIADDRAFT_20328.
7. 5-Methoxy-2-methyl-3-(all-trans-polyprenyl)benzene-1,4-diol => 2-Polyprenyl-3-methyl-6-methoxy-1,4-benzoquinone. Reaction R13456. No gene is listed for this step.
8. 2-Polyprenyl-3-methyl-6-methoxy-1,4-benzoquinone <=> 2-Polyprenyl-3-methyl-5-hydroxy-6-methoxy-1,4-benzoquinone. 2-Polyprenyl-3-methyl-6-methoxy-1,4-benzoquinone + NADH + Oxygen <=> 2-Polyprenyl-3-methyl-5-hydroxy-6-methoxy-1,4-benzoquinone + NAD+ + H2O (R13408, EC 1.14.13.253). Catalysed by 3-demethoxyubiquinone 3-hydroxylase (NADH): TRIADDRAFT_24662.
9. 2-Polyprenyl-3-methyl-5-hydroxy-6-methoxy-1,4-benzoquinone <=> Ubiquinone. 2-Polyprenyl-3-methyl-5-hydroxy-6-methoxy-1,4-benzoquinone + S-Adenosyl-L-methionine <=> Ubiquinone + S-Adenosyl-L-homocysteine (R08781, EC 2.1.1.64). Catalysed by polyprenyldihydroxybenzoate methyltransferase / 3-demethylubiquinol 3-O-methyltransferase: TRIADDRAFT_61065.

## Tetrahydrobiopterin biosynthesis, GTP => BH4 (module M00842, complete in this genome)
1. GTP <=> Formamidopyrimidine nucleoside triphosphate. GTP + H2O <=> Formamidopyrimidine nucleoside triphosphate (R00428, EC 3.5.4.16). Catalysed by GTP cyclohydrolase IA: TRIADDRAFT_19344.
2. Formamidopyrimidine nucleoside triphosphate <=> 2,5-Diaminopyrimidine nucleoside triphosphate. Formamidopyrimidine nucleoside triphosphate + H2O <=> 2,5-Diaminopyrimidine nucleoside triphosphate + Formate (R05046, EC 3.5.4.16). Catalysed by GTP cyclohydrolase IA: TRIADDRAFT_19344.
3. 2,5-Diaminopyrimidine nucleoside triphosphate <=> 2,5-Diamino-6-(5'-triphosphoryl-3',4'-trihydroxy-2'-oxopentyl)-amino-4-oxopyrimidine (R05048, EC 3.5.4.16). Catalysed by GTP cyclohydrolase IA: TRIADDRAFT_19344.
4. 2,5-Diamino-6-(5'-triphosphoryl-3',4'-trihydroxy-2'-oxopentyl)-amino-4-oxopyrimidine <=> 7,8-Dihydroneopterin 3'-triphosphate. 7,8-Dihydroneopterin 3'-triphosphate + H2O <=> 2,5-Diamino-6-(5'-triphosphoryl-3',4'-trihydroxy-2'-oxopentyl)-amino-4-oxopyrimidine (R04639, EC 3.5.4.16). Catalysed by GTP cyclohydrolase IA: TRIADDRAFT_19344.
5. 7,8-Dihydroneopterin 3'-triphosphate <=> 6-Pyruvoyltetrahydropterin. 7,8-Dihydroneopterin 3'-triphosphate <=> 6-Pyruvoyltetrahydropterin + Triphosphate (R04286, EC 4.2.3.12). Catalysed by 6-pyruvoyltetrahydropterin/6-carboxytetrahydropterin synthase: TRIADDRAFT_63103.
6. 6-Pyruvoyltetrahydropterin <=> Tetrahydrobiopterin. Tetrahydrobiopterin + 2 NADP+ <=> 6-Pyruvoyltetrahydropterin + 2 NADPH + 2 H+ (R08208, EC 1.1.1.153). Catalysed by sepiapterin reductase: TRIADDRAFT_58441.

## Guanine ribonucleotide biosynthesis, IMP => GDP,GTP (module M00050, complete in this genome)
1. IMP <=> Xanthosine 5'-phosphate. IMP + NAD+ + H2O <=> Xanthosine 5'-phosphate + NADH + H+ (R01130, EC 1.1.1.205). Catalysed by IMP dehydrogenase: TRIADDRAFT_50297.
2. Xanthosine 5'-phosphate <=> GMP. ATP + Xanthosine 5'-phosphate + Ammonia <=> AMP + Diphosphate + GMP (R01230, EC 6.3.5.2). Catalysed by GMP synthase (glutamine-hydrolysing): TRIADDRAFT_26341. Alternatively: ATP + Xanthosine 5'-phosphate + L-Glutamine + H2O <=> AMP + Diphosphate + GMP + L-Glutamate (R01231, EC 6.3.5.2). Catalysed by GMP synthase (glutamine-hydrolysing): TRIADDRAFT_26341.
3. GMP <=> GDP. ATP + GMP <=> ADP + GDP (R00332, EC 2.7.4.8). Catalysed by guanylate kinase: TRIADDRAFT_50000.
4. GDP <=> GTP. ATP + GDP <=> ADP + GTP (R00330, EC 2.7.4.6). Catalysed by nucleoside-diphosphate kinase: TRIADDRAFT_49508, TRIADDRAFT_51403, TRIADDRAFT_58087; adenylate/nucleoside-diphosphate kinase: TRIADDRAFT_30390.

## Pyrimidine ribonucleotide biosynthesis, UMP => UDP/UTP,CDP/CTP (module M00052, complete in this genome)
1. UMP <=> UDP. ATP + UMP <=> ADP + UDP (R00158, EC 2.7.4.14). Catalysed by UMP-CMP kinase: TRIADDRAFT_24660.
2. UDP <=> UTP. ATP + UDP <=> ADP + UTP (R00156, EC 2.7.4.6). Catalysed by nucleoside-diphosphate kinase: TRIADDRAFT_49508, TRIADDRAFT_51403, TRIADDRAFT_58087; adenylate/nucleoside-diphosphate kinase: TRIADDRAFT_30390.
3. UTP <=> CTP. ATP + UTP + Ammonia <=> ADP + Orthophosphate + CTP (R00571, EC 6.3.4.2). Catalysed by CTP synthase: TRIADDRAFT_50347. Alternatively: ATP + UTP + L-Glutamine + H2O <=> ADP + Orthophosphate + CTP + L-Glutamate (R00573, EC 6.3.4.2). Catalysed by CTP synthase: TRIADDRAFT_50347.
4. CTP <=> CDP. ATP + CDP <=> ADP + CTP (R00570, EC 2.7.4.6). Catalysed by nucleoside-diphosphate kinase: TRIADDRAFT_49508, TRIADDRAFT_51403, TRIADDRAFT_58087; adenylate/nucleoside-diphosphate kinase: TRIADDRAFT_30390.

## C1-unit interconversion, eukaryotes (module M00141, complete in this genome)
1. Tetrahydrofolate <=> 5,10-Methylenetetrahydrofolate. 5,10-Methylenetetrahydrofolate + Glycine + H2O <=> Tetrahydrofolate + L-Serine (R00945, EC 2.1.2.1). Catalysed by glycine hydroxymethyltransferase: TRIADDRAFT_20682, TRIADDRAFT_53932.
2. 5,10-Methylenetetrahydrofolate <=> 5,10-Methenyltetrahydrofolate. 5,10-Methylenetetrahydrofolate + NADP+ <=> 5,10-Methenyltetrahydrofolate + NADPH (R01220, EC 1.5.1.5). Catalysed by methylenetetrahydrofolate dehydrogenase (NADP+) / methenyltetrahydrofolate cyclohydrolase / formyltetrahydrofolate synthetase: TRIADDRAFT_49681. Alternatively: 5,10-Methylenetetrahydrofolate + NAD+ <=> 5,10-Methenyltetrahydrofolate + NADH (R01218, EC 1.5.1.15). Catalysed by methylenetetrahydrofolate dehydrogenase(NAD+) / 5,10-methenyltetrahydrofolate cyclohydrolase: TRIADDRAFT_50697.
3. 5,10-Methenyltetrahydrofolate <=> 10-Formyltetrahydrofolate. 5,10-Methenyltetrahydrofolate + H2O <=> 10-Formyltetrahydrofolate + H+ (R01655, EC 3.5.4.9). Catalysed by methylenetetrahydrofolate dehydrogenase (NADP+) / methenyltetrahydrofolate cyclohydrolase / formyltetrahydrofolate synthetase: TRIADDRAFT_49681; methylenetetrahydrofolate dehydrogenase(NAD+) / 5,10-methenyltetrahydrofolate cyclohydrolase: TRIADDRAFT_50697.
4. 10-Formyltetrahydrofolate <=> Tetrahydrofolate. Tetrahydrofolate + Formate + ATP <=> ADP + Orthophosphate + 10-Formyltetrahydrofolate (R00943, EC 6.3.4.3). Catalysed by methylenetetrahydrofolate dehydrogenase (NADP+) / methenyltetrahydrofolate cyclohydrolase / formyltetrahydrofolate synthetase: TRIADDRAFT_49681.

## Tyrosine degradation, tyrosine => homogentisate (module M00044, complete in this genome)
1. L-Tyrosine <=> 3-(4-Hydroxyphenyl)pyruvate. L-Tyrosine + 2-Oxoglutarate <=> 3-(4-Hydroxyphenyl)pyruvate + L-Glutamate (R00734, EC 2.6.1.1, 2.6.1.5). Catalysed by tyrosine aminotransferase: TRIADDRAFT_33190, TRIADDRAFT_35383; aspartate aminotransferase, cytoplasmic: TRIADDRAFT_51058; aspartate aminotransferase, mitochondrial: TRIADDRAFT_63196.
2. 3-(4-Hydroxyphenyl)pyruvate <=> Homogentisate. 3-(4-Hydroxyphenyl)pyruvate + Oxygen <=> Homogentisate + CO2 (R02521, EC 1.13.11.27). Catalysed by 4-hydroxyphenylpyruvate dioxygenase: TRIADDRAFT_64341.
3. Homogentisate <=> 4-Maleylacetoacetate. Homogentisate + Oxygen <=> 4-Maleylacetoacetate (R02519, EC 1.13.11.5). Catalysed by homogentisate 1,2-dioxygenase: TRIADDRAFT_56615.
4. 4-Maleylacetoacetate <=> 4-Fumarylacetoacetate (R03181, EC 5.2.1.2). Catalysed by maleylacetoacetate isomerase: TRIADDRAFT_32265.
5. 4-Fumarylacetoacetate <=> Acetoacetate + Fumarate. Acetoacetate + Fumarate <=> 4-Fumarylacetoacetate + H2O (R01364, EC 3.7.1.2). Catalysed by fumarylacetoacetase: TRIADDRAFT_49733.

## Coenzyme A biosynthesis, pantothenate => CoA (module M00120, complete in this genome)
1. Pantothenate <=> D-4'-Phosphopantothenate. ATP + Pantothenate <=> ADP + D-4'-Phosphopantothenate (R03018, EC 2.7.1.33). Catalysed by type II pantothenate kinase: TRIADDRAFT_61521.
2. D-4'-Phosphopantothenate <=> (R)-4'-Phosphopantothenoyl-L-cysteine. ATP + D-4'-Phosphopantothenate + L-Cysteine <=> AMP + Diphosphate + (R)-4'-Phosphopantothenoyl-L-cysteine (R04230, EC 6.3.2.51). Catalysed by phosphopantothenate---cysteine ligase (ATP): TRIADDRAFT_21703.
3. (R)-4'-Phosphopantothenoyl-L-cysteine <=> Pantetheine 4'-phosphate. (R)-4'-Phosphopantothenoyl-L-cysteine <=> Pantetheine 4'-phosphate + CO2 (R03269, EC 4.1.1.36). Catalysed by phosphopantothenoylcysteine decarboxylase: TRIADDRAFT_49959.
4. Pantetheine 4'-phosphate <=> Dephospho-CoA. ATP + Pantetheine 4'-phosphate <=> Diphosphate + Dephospho-CoA (R03035, EC 2.7.7.3). Catalysed by phosphopantetheine adenylyltransferase / dephospho-CoA kinase: TRIADDRAFT_55032.
5. Dephospho-CoA <=> CoA. ATP + Dephospho-CoA <=> ADP + CoA (R00130, EC 2.7.1.24). Catalysed by phosphopantetheine adenylyltransferase / dephospho-CoA kinase: TRIADDRAFT_55032.

## Sphingosine biosynthesis (module M00099, complete in this genome)
1. Palmitoyl-CoA <=> 3-Dehydrosphinganine. Palmitoyl-CoA + L-Serine <=> 3-Dehydrosphinganine + CoA + CO2 (R01281, EC 2.3.1.50). Catalysed by serine palmitoyltransferase: TRIADDRAFT_30228.
2. 3-Dehydrosphinganine <=> Sphinganine. Sphinganine + NADP+ <=> 3-Dehydrosphinganine + NADPH + H+ (R02978, EC 1.1.1.102). Catalysed by 3-dehydrosphinganine reductase: TRIADDRAFT_52550.
3. Sphinganine <=> Dihydroceramide. Acyl-CoA + Sphinganine <=> CoA + Dihydroceramide (R06517, EC 2.3.1.299). Catalysed by sphingoid base N-stearoyltransferase: TRIADDRAFT_52373, TRIADDRAFT_58575.
4. Dihydroceramide <=> N-Acylsphingosine. Dihydroceramide + 2 Ferrocytochrome b5 + Oxygen + 2 H+ <=> N-Acylsphingosine + 2 Ferricytochrome b5 + 2 H2O (R06519, EC 1.14.19.17). Catalysed by sphingolipid 4-desaturase/C4-monooxygenase: TRIADDRAFT_50675.
5. N-Acylsphingosine <=> Sphingosine. N-Acylsphingosine + H2O <=> Fatty acid + Sphingosine (R01494, EC 3.5.1.23). Catalysed by alkaline ceramidase: TRIADDRAFT_23096; acid ceramidase: TRIADDRAFT_64237; neutral ceramidase: TRIADDRAFT_29967.

## N-glycan precursor trimming (module M00073, complete in this genome)
1. (Glc)3 (GlcNAc)2 (Man)9 (Asn)1 <=> (Glc)2 (GlcNAc)2 (Man)9 (Asn)1. H2O + G00009 <=> beta-D-Glucose + G00171 (R05979, EC 3.2.1.106). Catalysed by mannosyl-oligosaccharide glucosidase: TRIADDRAFT_19077.
2. (Glc)2 (GlcNAc)2 (Man)9 (Asn)1 <=> (Glc)1 (GlcNAc)2 (Man)9 (Asn)1. H2O + G00171 <=> D-Glucose + G00010 (R05980, EC 3.2.1.207). Catalysed by mannosyl-oligosaccharide alpha-1,3-glucosidase: TRIADDRAFT_37096.
3. (Glc)1 (GlcNAc)2 (Man)9 (Asn)1 <=> (GlcNAc)2 (Man)9 (Asn)1. H2O + G00010 <=> D-Glucose + G00011 (R05981, EC 3.2.1.207). Catalysed by mannosyl-oligosaccharide alpha-1,3-glucosidase: TRIADDRAFT_37096.
4. (GlcNAc)2 (Man)9 (Asn)1 <=> (GlcNAc)2 (Man)8 (Asn)1. H2O + G00011 <=> D-Mannose + G10694 (R06722, EC 3.2.1.209). Catalysed by endoplasmic reticulum Man9GlcNAc2 1,2-alpha-mannosidase: TRIADDRAFT_53127.
